Lactobacillus plantarum strain Nizo2741 (Tjmoutinho/Lactobacillus): Pantothenate and CoA biosynthesis
Organism: Lactiplantibacillus plantarum
11 reactions and 8 genes.
The model file names no subsystems; reactions are grouped by the subsystem or pathway that their identifiers have in BiGG, VMH, KEGG or MetaCyc, so a group may be only a fragment of its pathway.

1. ATP:pantothenate 4'-phosphotransferase, EC 2.7.1.33
   ATP + PAN <=> ADP + H+ + 4-phosphopantothenate  (cytosol)
   Genes: 1590_._208_._peg_._1498 or 1590_._208_._peg_._1498

2. (R)-4'-Phosphopantothenate:L-cysteine ligase, EC 6.3.2.5
   CTP + L-Cysteine + 4-phosphopantothenate => PPi + CMP + 2 H+ + (R)-4'-Phosphopantothenoyl-L-cysteine  (cytosol)
   Genes: 1590_._208_._peg_._143

3. ATP:pantothenate 4'-phosphotransferase, EC 2.7.1.33
   ATP + N-Pantothenoylcysteine <=> ADP + H+ + (R)-4'-Phosphopantothenoyl-L-cysteine  (cytosol)
   Genes: 1590_._208_._peg_._1498

4. N-[(R)-4'-Phosphopantothenoyl]-L-cysteine carboxy-lyase, EC 4.1.1.36
   H+ + (R)-4'-Phosphopantothenoyl-L-cysteine => CO2 + Phosphopantetheine  (cytosol)
   Genes: 1590_._208_._peg_._143 and 1590_._208_._peg_._143

5. ATP:pantetheine-4'-phosphate adenylyltransferase, EC 2.7.7.3
   ATP + Phosphopantetheine <=> PPi + Dephospho-CoA  (cytosol)
   Genes: 1590_._208_._peg_._835

6. ATP:dephospho-CoA 3'-phosphotransferase, EC 2.7.1.24
   ATP + Dephospho-CoA => ADP + CoA + H+  (cytosol)
   Genes: 1590_._208_._peg_._49

7. ATP:pantothenate 4'-phosphotransferase, EC 2.7.1.33, 2.7.1.34
   ATP + Pantetheine <=> ADP + H+ + Phosphopantetheine  (cytosol)
   Genes: 1590_._208_._peg_._1498

8. (R)-4'-Phosphopantothenate:L-cysteine ligase, EC 6.3.2.5, 6.3.2.51
   ATP + L-Cysteine + 4-phosphopantothenate => PPi + AMP + 2 H+ + (R)-4'-Phosphopantothenoyl-L-cysteine  (cytosol)
   Genes: 1590_._208_._peg_._143

9. (R)-Pantoate:NADP+ 2-oxidoreductase, EC 1.1.1.169
   NADP + Pantoate <=> NADPH + H+ + 2-Dehydropantoate  (cytosol)
   Genes: (1590_._208_._peg_._2239 or 1590_._208_._peg_._2437 or 1590_._208_._peg_._925) or (1590_._208_._peg_._2239 or 1590_._208_._peg_._2437 or 1590_._208_._peg_._925)

10. 5,10-Methylenetetrahydrofolate:3-methyl-2-oxobutanoate hydroxymethyltransferase, EC 2.1.2.11
   H2O + 3-Methyl-2-oxobutanoate + 5-10-Methylenetetrahydrofolate <=> Tetrahydrofolate + 2-Dehydropantoate  (cytosol)
   Genes: 1590_._208_._peg_._2377

11. CoA:apo-[acyl-carrier-protein] pantetheinephosphotransferase, EC 2.7.8.-, 2.7.8.7
   CoA + apo-ACP => Adenosine 3-5-bisphosphate + ACP  (cytosol)